B_producta (DriesClose/Validation-PaRMMoSaHN): ectoine biosynthesis
Organism: an organism or community that the file does not name
3 reactions and 3 genes.

- ATP + L-Aspartate <-> ADP + 4-Phospho-L-aspartate in the cytosol. ATP:L-aspartate 4-phosphotransferase (EC 2.7.2.4), encoded by OCPOBL_13470. KEGG R00480; MetaNetX MNXR96085.
- Phosphate + NADP + L-Aspartate4-semialdehyde <-> H+ + NADPH + 4-Phospho-L-aspartate in the cytosol. L-Aspartate-4-semialdehyde:NADP+ oxidoreductase (phosphorylating) (EC 1.2.1.11), encoded by OCPOBL_04225. KEGG R02291; MetaNetX MNXR96039.
- L-Glutamate + L-Aspartate4-semialdehyde <-> 2-Oxoglutarate + L-2,4-Diaminobutyrate in the cytosol. L-2,4-diaminobutyrate:2-oxoglutarate 4-aminotransferase (EC 2.6.1.76), encoded by OCPOBL_27425. KEGG R06977; MetaNetX MNXR97074.

Genes: OCPOBL_13470, OCPOBL_04225, OCPOBL_27425